One subsystem of 486698.10 (emmamglass/ProbioticsAndWomensHealth), a genome-scale metabolic model of Mycobacterium riyadhense: 10 reactions and 26 genes.
The model file names no subsystems; reactions are grouped by the subsystem or pathway that their identifiers have in BiGG, VMH, KEGG or MetaCyc, so a group may be only a fragment of its pathway.
Identifiers like mfj:MFLOJ_58600 are KEGG genes, often of other species, which seem to stand in for this genome's matching genes.

1. thiosulfate:cyanide sulfurtranserase, EC 2.8.1.1
   HCN + H2S2O3 ⇌ Thiocyanate + Sulfite + H+  (cytosol)
   Genes: mfj:MFLOJ_58600 or rop:ROP_30000 or mshg:MSG_01152 or bri:FDF13_08965 or mfj:MFLOJ_42530

2. alkanesulfonate, reduced-FMN:oxygen oxidoreductase, EC 1.14.14.5
   Alkanesulfonate + O2 + FMNH2 ⇌ H2O + FMN + Sulfite + RCHO  (cytosol)
   Genes: bra:BRADO4512 or amim:MIM_c01490 or neo:CYG48_22050 or pam:PANA_1376 or rle:pRL90242 or pfla:Pflav_032530 or tcu:Tcur_1383 or saca:FFV09_13100

3. Sulfite:ferricytochrome-c oxidoreductase, EC 1.8.2.1
   H2O + Sulfite + 2 Cytochrome c3+ ⇌ Sulfate + 3 H+ + 2 Cytochrome c2+  (cytosol)
   Genes: pue:FV140_19685

4. hydrogen-sulfide:flavocytochrome c oxidoreductase, EC 1.8.2.3
   2 Cytochrome c3+ + H2S ⇌ H+ + S + 2 Cytochrome c2+  (cytosol)
   Genes: tni:TVNIR_0256

5. Sulfite Reductase (Ferredoxin), EC 1.8.7.1
   6 H+ + Sulfite + 6 Reducedferredoxin ⇌ 3 H2O + H2S + 6 Oxidizedferredoxin  (cytosol)
   Genes: mtu:Rv2391

6. Phosphoadenylyl-Sulfate Reductase (Thioredoxin), EC 1.8.4.8
   3-phosphoadenylylsulfate + trdrd ⇌ Adenosine 3-5-bisphosphate + H+ + Sulfite + trdox  (cytosol)
   Genes: mkn:MKAN_04970

7. Sulfite oxidase, EC 1.8.3.1
   H2O + O2 + Sulfite → H2O2 + Sulfate + H+  (cytosol)
   Genes: kuy:FY550_00515

8. 3'-Phospho-5'-Adenylyl Sulfate 3'-Phosphohydrolase, EC 3.1.3.7
   H2O + 3-phosphoadenylylsulfate → Phosphate + APS  (cytosol)
   Genes: mav:MAV_2129 or mhad:B586_15015 or mid:MIP_03256 or rhw:BFN03_11390

9. thiosulfate:6-decylubiquinone oxidoreductase, EC 1.8.5.2
   Decylubiquinone + 2 H2S2O3 ⇌ Decylubiquinol + Tetrathionate  (cytosol)
   Genes: ddl:Desdi_1050 or psey:GU243_08560 or sxi:SXIM_33460 or plak:A1s21155_01840

10. L-Homocysteine Hydrogen-Sulfide-Lyase (Deaminating; 2-Oxobutanoate-Forming), EC 4.4.1.2
   H2O + Homocysteine → NH3 + H+ + 2-Oxobutyrate + H2S  (cytosol)

Genes: mfj:MFLOJ_58600, rop:ROP_30000, mshg:MSG_01152, bri:FDF13_08965, mfj:MFLOJ_42530, mav:MAV_2129, mhad:B586_15015, mid:MIP_03256, rhw:BFN03_11390, bra:BRADO4512, amim:MIM_c01490, neo:CYG48_22050, pam:PANA_1376, rle:pRL90242, pfla:Pflav_032530, tcu:Tcur_1383, saca:FFV09_13100, ddl:Desdi_1050, psey:GU243_08560, sxi:SXIM_33460, plak:A1s21155_01840, pue:FV140_19685, mtu:Rv2391, mkn:MKAN_04970, kuy:FY550_00515, tni:TVNIR_0256

Subsystem: Sulfur metabolism